355277.4.JB197 (O2U/Lepto-Gluc-Metab): Peptidoglycan biosynthesis
Organism: an organism or community that the file does not name
6 reactions and 10 genes.
The model file names no subsystems; reactions are grouped by the subsystem or pathway that their identifiers have in BiGG, VMH, KEGG or MetaCyc, so a group may be only a fragment of its pathway.
Identifiers like lbj:LBJ_1664 are KEGG genes, often of other species, which seem to stand in for this genome's matching genes.

- Bactoprenyl diphosphate + H2O => Undecaprenylphosphate + Phosphate + 2 H+ in the cytosol. Undecaprenyl-diphosphate phosphohydrolase (EC 3.6.1.27), encoded by lbj:LBJ_1664 or ceb:B0D95_03505 or psed:DM292_00360.
- UDPMurAc(oyl-L-Ala-D-gamma-Glu-L-Lys-D-Ala-D-Ala) + Undecaprenylphosphate <=> MurAc(oyl-L-Ala-D-gamma-Glu-L-Lys-D-Ala-D-Ala)-diphospho- undecaprenol + UMP in the cytosol. Udpmurac(Oyl-L-Ala-D-Gamma-Glu-L-Lys-D-Ala-D-Ala):Undecaprenyl-Phosphate Phospho-N-Acetylmuramoyl-Pentapeptide-Transferase (EC 2.7.8.13), encoded by lbj:LBJ_0478.
- Undecaprenylphosphate + UDP-N-acetylmuramoyl-L-alanyl-D-glutamyl-6-carboxy-L-lysyl-D-alanyl- D-alanine <=> UMP + Undecaprenyl-diphospho-N-acetylmuramoyl-L-alanyl-D-glutamyl-meso-2-6-diaminopimeloyl-D-alanyl-D-alanine in the cytosol. Udp-N-Acetylmuramoyl-L-Alanyl-Gamma-D-Glutamyl-Meso-2,6-Diaminopimeloyl-D-Alanyl-D-Alanine:Undecaprenyl-Phosphate Phospho-N-Acetylmuramoyl-Pentapeptide-Transferase (EC 2.7.8.13), encoded by lbj:LBJ_0478.
- Undecaprenyl-diphospho-N-acetylmuramoyl-L-alanyl-D-glutamyl-meso-2-6-diaminopimeloyl-D-alanyl-D-alanine + UDP-N-acetylglucosamine <=> Undecaprenyl-diphospho-N-acetylmuramoyl--N-acetylglucosamine-L-ala-D-glu-meso-2-6-diaminopimeloyl-D-ala-D-ala + UDP in the cytosol. Udp-N-Acetyl-D-Glucosamine:Undecaprenyl-Diphospho-N-Acetylmuramoyl-L-Alanyl-Gamma-D-Glutamyl-Meso-2,6-Diaminopimeloyl-D-Alanyl-D-Alanine 4-Beta-N-Acetylglucosaminlytransferase (EC 2.4.1.227), encoded by lbj:LBJ_0476.
- MurAc(oyl-L-Ala-D-gamma-Glu-L-Lys-D-Ala-D-Ala)-diphospho- undecaprenol + UDP-N-acetylglucosamine <=> Undecaprenyl-diphospho-N-acetylmuramoyl-(N-acetylglucosamine)-L-alanyl-gamma-D-glutamyl-L-lysyl-D-alanyl-D-alanine + UDP in the cytosol. Udp-N-Acetyl-D-Glucosamine:N-Acetyl-Alpha-D-Muramyl(Oyl-L-Ala-Gamma-D-Glu-L-Lys-D-Ala-D-Ala)-Diphosphoundecaprenol 4-Beta-N-Acetylglucosaminlytransferase (EC 2.4.1.227), encoded by lbj:LBJ_0476.
- UDP-N-acetylmuramoyl-L-alanyl-D-glutamyl-L-lysine + ATP + Ala-Ala <=> UDP-N-acetylmuramoyl-L-alanyl-D-glutamyl-L-lysyl-D-alanyl-D-alanine + ADP + Phosphate + H+ in the cytosol. Udp-N-Acetylmuramoyl-L-Alanyl-D-Glutamyl-L-Lysine:Alanyl-D-Alanine Ligase (Adp-Forming) (EC 6.3.2.10), encoded by lbj:LBJ_0963 or net:Neut_0908 or dsf:UWK_01734 or hmo:HM1_1592 or slac:SKTS_14590.

Genes: lbj:LBJ_1664, ceb:B0D95_03505, psed:DM292_00360, lbj:LBJ_0963, net:Neut_0908, dsf:UWK_01734, hmo:HM1_1592, slac:SKTS_14590, lbj:LBJ_0476, lbj:LBJ_0478